Gut microbiome atlas model msp_1040c, a genome-scale metabolic model of Colibacter massiliensis (metagenomic species pangenome msp_1040c): subsystems with one or two reactions
The model file names no subsystems; reactions are grouped by the subsystem or pathway that their identifiers have in BiGG, VMH, KEGG or MetaCyc, so a group may be only a fragment of its pathway.

- H2O + PPi -> 2 Phosphate + 2 H+ in the cytosol. Pyrophosphate phosphohydrolase (EC 3.6.1.1), no gene assigned.
Subsystem: (aminomethyl)phosphonate degradation

- NAD + CoA + Pyruvate -> NADH + CO2 + Acetyl-CoA in the cytosol. pyruvate:NAD+ 2-oxidoreductase (CoA-acetylating) (EC 1.2.4.1, 1.8.1.4, 2.3.1.12, 1.2.1.51), no gene assigned.
Subsystem: pyruvate fermentation to acetate and lactate I

- 2 O2- -> O2 + H2O2 in the cytosol. Superoxide:superoxide oxidoreductase (EC 1.15.1.1), no gene assigned.
Subsystem: superoxide radicals degradation

- L-Alanine <-> D-Alanine in the cytosol. L-Alanine racemase (EC 5.1.1.1), no gene assigned.
- ATP + 2 D-Alanine -> ADP + Phosphate + H+ + Ala-Ala in the cytosol. D-AlanineD-Alanine ligase (ADP-forming) (EC 6.3.2.4), no gene assigned.
Subsystem: D-Alanine metabolism

- H2O + GTP -> Formate + H+ + 7,8-Dihydroneopterin 3'-triphosphate in the cytosol. GTP 7,8-8,9-dihydrolase (EC 3.5.4.16), no gene assigned.
Subsystem: superpathway of chorismate metabolism

- L-Lysine + H+ -> CO2 + Cadaverine in the cytosol. L-Lysine carboxy-lyase (EC 4.1.1.18), no gene assigned.
- H2O + NAD + 4-Trimethylammoniobutanal -> NADH + 2 H+ + gamma-butyrobetaine in the cytosol. 4-Trimethylammoniobutanal:NAD+ 1-oxidoreductase (EC 1.2.1.3, 1.2.1.47), no gene assigned.
Subsystem: Lysine degradation

- MTTL + O-Acetyl-L-homoserine -> Acetate + L-Methionine + H+ in the cytosol. O-Acetyl-L-homoserine acetate-lyase (adding methanethiol) (EC 2.5.1.49, 4.2.99.10), no gene assigned.
Subsystem: S-methyl-5-thio-alpha-D-ribose 1-phosphate degradation II

- H2O + 2 H+ + Citrulline -> CO2 + NH3 + Ornithine in the cytosol. L-Citrulline N5-carbamoyldihydrolase (EC 3.5.1.20), no gene assigned.
Subsystem: L-proline biosynthesis II (from arginine)

- H2O + Phosphonoacetaldehyde -> Phosphate + Acetaldehyde in the cytosol. 2-Phosphonoacetaldehyde phosphonohydrolase (EC 3.11.1.1), no gene assigned.
Subsystem: Phosphonate and phosphinate metabolism

- S-Adenosyl-L-methionine + Catechol -> S-Adenosyl-homocysteine + H+ + Guaiacol in the cytosol. S-Adenosyl-L-methionine:catechol O-methyltransferase (EC 2.1.1.6), no gene assigned.
Subsystem: guaiacol biosynthesis

- ATP + CoA + H+ + Propionate -> PPi + AMP + Propionyl-CoA in the cytosol. Propanoate:CoA ligase (AMP-forming) (EC 6.2.1.17, 6.2.1.1), no gene assigned.
Subsystem: beta-alanine biosynthesis II

- D-fructose-6-phosphate + Glyceraldehyde3-phosphate <-> D-Xylulose5-phosphate + D-Erythrose4-phosphate in the cytosol. D-Fructose 6-phosphate:D-glyceraldehyde-3-phosphate glycolaldehyde (EC 2.2.1.1), no gene assigned.
- Sedoheptulose 1,7-bisphosphate <-> Glycerone-phosphate + D-Erythrose4-phosphate in the cytosol. Sedoheptulose 1,7-bisphosphate D-glyceraldehyde-3-phosphate-lyase (EC 4.1.2.13), no gene assigned.
Subsystem: Carbon fixation in photosynthetic organisms

- PPi + Biotinyl-5-AMP -> ATP + H+ + BIOT in the cytosol. Biotin:CoA ligase (AMP-forming) (EC 6.2.1.11, 6.3.4.9, 6.3.4.10, 6.3.4.11, 6.3.4.15), no gene assigned.
- Biotinyl-5-AMP + Apo-[carboxylase] -> AMP + Holo-[carboxylase] in the cytosol. Biotinyl-5'-AMP:apo-[carboxylase] ligase (AMP-forming) (EC 6.3.4.9, 6.3.4.10, 6.3.4.11, 6.3.4.15), no gene assigned.
Subsystem: Biotin metabolism

- CoA + 3-Oxohexanoyl-CoA -> Acetyl-CoA + Butyryl-CoA in the cytosol. Acetyl-CoA:acetyl-CoA C-acetyltransferase (EC 2.3.1.9, 2.3.1.16), no gene assigned.
Subsystem: Fatty acid elongation

- H2O + Inositol 1-phosphate -> Phosphate + H+ + L-Inositol in the cytosol. myo-Inositol 1-phosphate phosphahydrolase (EC 3.1.3.25), no gene assigned.
- H2O + Inositol 4-phosphate -> Phosphate + H+ + L-Inositol in the cytosol. myo-Inositol 4-phosphate phosphahydrolase (EC 3.1.3.25), no gene assigned.
Subsystem: Inositol phosphate metabolism

- HMG-CoA <-> Acetyl-CoA + Acetoacetate in the cytosol. (S)-3-Hydroxy-3-methylglutaryl-CoA acetoacetate-lyase (EC 4.1.3.4), no gene assigned.
Subsystem: Synthesis and degradation of ketone bodies

- D-Arabinose5-phosphate <-> D-Ribulose5-phosphate in the cytosol. D-Arabinose-5-phosphate ketol-isomerase (EC 5.3.1.13), no gene assigned.
Subsystem: superpathway of (Kdo)2-lipid A biosynthesis

- UDP-galactose + Undecaprenylphosphate <-> UMP + alpha-D-Galactosyl-diphosphoundecaprenol in the cytosol. UDP galactose:undecaprenyl-phosphate galactose phosphotransferase (EC 2.7.8.6), no gene assigned.
Subsystem: succinoglycan biosynthesis

- NADH + H+ + 5-Dehydrogluconate -> NAD + GLCN in the cytosol. D-Gluconate:NAD+ 5-oxidoreductase (EC 1.1.1.69), no gene assigned.
- NADPH + H+ + 5-Dehydrogluconate -> NADP + GLCN in the cytosol. D-Gluconate:NADP+ 5-oxidoreductase (EC 1.1.1.69), no gene assigned.
Subsystem: L-idonate degradation

- ATP + Sedoheptulose7-phosphate -> ADP + Sedoheptulose 1,7-bisphosphate in the cytosol. ATP:Sedoheptulose 7-phosphate 1-phosphotransferase (EC 2.7.1.11), no gene assigned.
Subsystem: sedoheptulose bisphosphate bypass

- NADH + H+ + Cyclohexanone -> NAD + Hexalin in the cytosol. cyclohexanol:NAD+ oxidoreductase (EC 1.1.1.90, 1.1.1.245), no gene assigned.
Subsystem: Caprolactam degradation

- Pyruvate + L-Aspartate4-semialdehyde -> 2 H2O + H+ + Dihydrodipicolinate in the cytosol. L-Aspartate-4-semialdehyde hydro-lyase (adding pyruvate and (EC 4.2.1.52), no gene assigned.
Subsystem: L-lysine biosynthesis I

- 2 H2O + NAD + Glucurone -> NADH + 3 H+ + D-Glucarate in the cytosol. D-Glucuronolactone:NAD+ oxidoreductase (EC 1.2.1.3), no gene assigned.
- H2O + L-Galactose 1-phosphate -> Phosphate + H+ + L-Galactose in the cytosol. rxn07489 (EC 3.1.3.-), no gene assigned.
Subsystem: Ascorbate and aldarate metabolism

- O-Acetyl-L-serine + Selenide <-> Acetate + H+ + Selenocysteine in the cytosol. O3-Acetyl-L-serine acetate-lyase (adding hydrogen sulfide) (EC 2.5.1.47), no gene assigned.
Subsystem: superpathway of seleno-compound metabolism

- H2O + Leukotriene C4 <-> L-Glutamate + LTD4 in the cytosol. (5-Glutamyl)-peptide:amino-acid 5-glutamyltransferase (EC 2.3.2.2), no gene assigned.
Subsystem: arachidonate metabolites biosynthesis

- (S)-4-Hydroxymandelate <-> (R)-4-Hydroxymandelate in the cytosol. (S)-4-Hydroxymandelate racemase (EC 5.1.2.2), no gene assigned.
Subsystem: 4-hydroxymandelate degradation

- H2O + NADP + 2,4-Diaminopentanoate <-> NADPH + NH3 + H+ + 2-Amino-4-oxopentanoate in the cytosol. D-threo-2,4-diaminopentanoate:NADP+ oxidoreductase(phosphorylating) (EC 1.2.1.12, 1.4.1.12), no gene assigned.
Subsystem: D-Arginine and D-ornithine metabolism

- S-Adenosyl-L-methionine + Zymosterol -> S-Adenosyl-homocysteine + H+ + Fecosterol in the cytosol. S-Adenosyl-L-methionine:zymosterol C-methyltransferase (EC 2.1.1.41), no gene assigned.
- S-Adenosyl-L-methionine + Cycloartenol -> S-Adenosyl-homocysteine + H+ + 24-Methylenecycloartanol in the cytosol. rxn07312 (EC 2.1.1.41), no gene assigned.
Subsystem: Steroid biosynthesis

- S-Adenosyl-L-methionine + 2-Hydroxyestrone -> S-Adenosyl-homocysteine + H+ + 2-Methoxyestrone in the cytosol. rxn03258 (EC 2.1.1.6), no gene assigned.
- S-Adenosyl-L-methionine + 2-OH-Estradiol -> S-Adenosyl-homocysteine + H+ + 2-Methoxyestradiol-17beta in the cytosol. rxn03260 (EC 2.1.1.-), no gene assigned.
Subsystem: Steroid hormone biosynthesis

- H2O + 3-Ketolactose -> beta-D-Glucose + 3-Keto-beta-D-galactose in the cytosol. 3-Ketolactose galactohydrolase (EC 3.2.1.23), no gene assigned.
Subsystem: lactose degradation II

- H2O + beta-D-Glucosyl-2-coumarinate -> D-Glucose + 2-Coumarinate in the cytosol. beta-D-Glucosyl-2-coumarinate glucohydrolase (EC 3.2.1.21), no gene assigned.
- S-Adenosyl-L-methionine + 5-Hydroxyferuloyl-CoA <-> S-Adenosyl-homocysteine + H+ + Sinapoyl-CoA in the cytosol. S-adenosyl-L-methionine:caffeoyl-CoA 3-O-methyltransferase (EC 2.1.1.104), no gene assigned.
Subsystem: Phenylpropanoid biosynthesis

- Acetate + Lactoyl-CoA <-> Acetyl-CoA + L-Lactate in the cytosol. rxn03798 (EC 2.8.3.1), no gene assigned.
- NH3 + PACT -> 2 H2O + H+ + Benzyl cyanide in the cytosol. phenylacetonitrile aminohydrolase (EC 3.5.5.1), no gene assigned.
Subsystem: Styrene degradation

- UDP-N-acetyl-D-mannosamine + Undecaprenyl diphospho N-acetyl-glucosamine <-> UDP + N-Acetyl-beta-D-mannosaminyl-1,4-N-acetyl-D- glucosaminyldiphosphoundecaprenol in the cytosol. UDP-N-acetyl-D-mannosamine:N-acetyl-beta-D- (EC 2.4.1.187), no gene assigned.
Subsystem: poly(ribitol phosphate) wall teichoic acid biosynthesis I (B. subtilis)

- NADPH + H+ + Acetoacetyl-CoA -> NADP + 3-Hydroxybutanoyl-CoA in the cytosol. (S)-3-Hydroxybutanoyl-CoA:NADP+ oxidoreductase (EC 1.1.1.157), no gene assigned.
Subsystem: acetyl-CoA fermentation to butanoate II

- NADH + H+ + Mycothione -> NAD + 2 Mycothiol in the cytosol. mycothiol:NAD+ oxidoreductase (EC 1.8.1.15), no gene assigned.
- NADP + 2 Mycothiol <-> NADPH + H+ + Mycothione in the cytosol. mycothiol:NADP+ oxidoreductase (EC 1.8.1.15), no gene assigned.
Subsystem: arsenate detoxification III (mycothiol)

- H2O + NAD + Perillaldehyde -> NADH + 2 H+ + Perillic acid in the cytosol. Aldehyde:NAD+ oxidoreductase (EC 1.2.1.3), no gene assigned.
Subsystem: Limonene and pinene degradation

- ribose-5-phosphate + Aminofructose 6-phosphate -> Sedoheptulose7-phosphate + Iminoerythrose 4-phosphate in the cytosol. sedoheptulose-7-phosphate:D-glyceraldehyde-3-phosphate (EC 2.2.1.1), no gene assigned.
Subsystem: Biosynthesis of ansamycins

- NADH + H+ + 1-Naphthaldehyde -> NAD + 1-Naphthalenemethanol in the cytosol. alcohol:NAD+ oxidoreductase (EC 1.1.1.1), no gene assigned.
- NADH + H+ + 2-Naphthaldehyde -> NAD + (2-Naphthyl)methanol in the cytosol. alcohol:NAD+ oxidoreductase (EC 1.1.1.1), no gene assigned.
Subsystem: Naphthalene degradation

- Oxalate + Formyl-CoA <-> Formate + Oxalyl-CoA in the cytosol. formyl-CoA:oxalate CoA-transferase (EC 2.8.3.16), no gene assigned.
Subsystem: oxalate degradation II

- GDP-mannose + Dolichyl phosphate <-> GDP + Dolichyl phosphate D-mannose in the cytosol. GDPmannose:dolichyl-phosphate O-beta-D-mannosyltransferase (EC 2.4.1.83), no gene assigned.
Subsystem: N-Glycan biosynthesis

- Acyl-CoA + 1-Alkyl-sn-glycero-3-phosphate -> CoA + 2-Acyl-1-alkyl-sn-glycero-3-phosphate in the cytosol. Acetyl-CoA:1-alkyl-sn-glycero-3-phosphate 2-O-acetyltransferase (EC 2.3.1.51), no gene assigned.
Subsystem: Ether lipid metabolism

- H2O + GM2 -> N-Acetyl-D-chondrosamine + GM3 in the cytosol. N-Acetyl-D-galactosaminyl-(N-acetylneuraminyl)-D-galactosyl-D- (EC 3.2.1.52), no gene assigned.
Subsystem: Glycosphingolipid biosynthesis - ganglio series

- S-Adenosyl-L-methionine + Methylarsonite <-> S-Adenosyl-homocysteine + 2 H+ + Cacodylate in the cytosol. S-adenosyl-L-methionine:methylarsonite As-methyltransferase (EC 2.1.1.137), no gene assigned.
Subsystem: arsenate detoxification I (glutaredoxin)

- 2 ATP + NH3 + H2CO3 -> 2 ADP + Phosphate + H+ + Carbamoylphosphate in the cytosol. rxn07456 (EC 6.3.5.5), no gene assigned.
Subsystem: UREA CYCLE

- NADPH + H+ + 3-Oxostearoyl-CoA -> NADP + 3-Hydroxystearoyl-CoA in the cytosol. rxn07573 (EC 1.1.1.-), no gene assigned.
Subsystem: Biosynthesis of unsaturated fatty acids

- 3-Hydroxy-3-(4-methylpent-3-en-1-yl)glutaryl-CoA <-> Acetate + 7-Methyl-3-oxo-6-octenoyl-CoA in the cytosol. 3-hydroxy-3-(4-methylpent-3-en-1-yl)glutaryl-CoA acetate-lyase (EC 4.1.99.-, 4.1.3.26), no gene assigned.
Subsystem: Geraniol degradation

- ATP + H+ + ocdca + ACP <-> PPi + AMP + Octadecanoyl-ACP in the cytosol. acyl-[acyl-carrier-protein] synthetase  (n-C18:0) (EC 6.2.1.20), no gene assigned.
Subsystem: heptadecane biosynthesis

- ATP + H+ + Decanoate + ACP <-> PPi + AMP + Decanoyl-ACP in the cytosol. acyl-[acyl-carrier-protein] synthetase  (n-C10:0) (EC 6.2.1.20), no gene assigned.
Subsystem: 9-decynoate biosynthesis

- UDP-N-acetylglucosamine + Undecaprenylphosphate <-> UMP + Undecaprenyl diphospho N-acetyl-glucosamine in the cytosol. UDP-N-acetylglucosamine:undecaprenylphosphate N-acetylglucosamine -1-phosphate transferase (EC 2.7.8.33), no gene assigned.
Subsystem: enterobacterial common antigen biosynthesis

- NAD + CoA + 2-Oxoglutarate -> NADH + CO2 + Succinyl-CoA in the cytosol. 2-Oxogluterate dehydrogenase (EC 1.2.4.2, 1.8.1.4, 2.3.1.61), no gene assigned.
Subsystem: superpathway of cytosolic glycolysis (plants), pyruvate dehydrogenase and TCA cycle

- NADH + H+ + (2E)-Hexadecenoyl-[acp] -> NAD + Palmitoyl-ACP in the cytosol. enoyl-[acyl-carrier-protein] reductase (NADH) (n-C16:0) (EC 1.3.1.9), no gene assigned.
Subsystem: superpathway of fatty acid biosynthesis II (plant)

- NADPH + H+ + 2-Aceto-2-hydroxybutanoate -> NADP + 2,3-Dihydroxy-3-methylvalerate in the cytosol. ketol-acid reductoisomerase (2-Acetolactate) (EC 1.1.1.86), no gene assigned.
Subsystem: superpathway of branched chain amino acid biosynthesis

- Glycerol-3-phosphate + strcoa -> CoA + 1-octadecanoyl-sn-glycerol 3-phosphate in the cytosol. stearoyl-glycerol-3-phosphate O-acyltransferase (EC 2.3.1.15), no gene assigned.
Subsystem: superpathway of phospholipid biosynthesis I (bacteria)

- NADPH + H+ + Retinal -> NADP + Retinol in the cytosol. retinol: NADP+ oxidoreductase (EC 1.1.1.-, 1.1.1.300), no gene assigned.
- NADP + 9-cis-Retinol <-> NADPH + H+ + 9-cis-Retinal in the cytosol. rxn11894 (EC 1.1.1.-), no gene assigned.
Subsystem: Retinol metabolism

- H2O + O2 + S-Sulfanylglutathione -> GSH + Sulfite in the cytosol. S-sulfanylglutathione:oxygen oxidoreductase (EC 1.13.11.18), no gene assigned.
Subsystem: sulfide oxidation III (persulfide dioxygenase)

- NADP + L-Sorbosonate <-> NADPH + H+ + 2,5-diketo-D-gluconate in the cytosol. 2-dehydro-L-idonate:NADP+ 5-oxidoreductase (EC 1.1.1.274), no gene assigned.
Subsystem: ketogluconate metabolism

- ADP [cytosol] + Phosphate [cytosol] + 4 H+ [extracellularC] -> H2O [cytosol] + ATP [cytosol] + 3 H+ [cytosol]. ATP synthase (four protons for one ATP) (periplasm) (EC 3.6.3.14, 7.1.2.2), no gene assigned.
Subsystem: ATP biosynthesis

- ADP + Phosphate + Isovaleryl-CoA -> ATP + CoA + Isovaleric acid in the cytosol. 4-Methyl-2-oxopentanoate:NAD+ oxidoreductase (EC 1.2.1.25), no gene assigned.
Subsystem: L-leucine degradation I